SRR9274875.asm1 (Gibbons-Lab/2021_microbiome_course_data): Cell Envelope Biosynthesis
Organism: an organism or community that the file does not name
46 reactions and 24 genes.
The model file names no subsystems; reactions are grouped by the subsystem or pathway that their identifiers have in BiGG, VMH, KEGG or MetaCyc, so a group may be only a fragment of its pathway.

- 2 D-Alanine + ATP ⇌ ADP + D-Alanyl-D-alanine + H+ + Phosphate in the cytosol. D-alanine-D-alanine ligase (reversible) (EC 6.3.2.4), encoded by k141_51_343.
- D-Alanyl-D-alanine + ATP + UDP-N-acetylmuramoyl-L-alanyl-D-gamma-glutamyl-meso-2,6-diaminopimelate → ADP + H+ + Phosphate + UDP-N-acetylmuramoyl-L-alanyl-D-glutamyl-meso-2,6-diaminopimeloyl-D-alanyl-D-alanine in the cytosol. UDP-N-acetylmuramoyl-L-alanyl-D-glutamyl-meso-2,6-diaminopimeloyl-D-alanyl-D-alanine synthetase (EC 6.3.2.10), encoded by k141_46_103.
- Undecaprenyl phosphate + UDP-N-acetylmuramoyl-L-alanyl-D-glutamyl-meso-2,6-diaminopimeloyl-D-alanyl-D-alanine → Undecaprenyl-diphospho-N-acetylmuramoyl-L-alanyl-D-glutamyl-meso-2,6-diaminopimeloyl-D-alanyl-D-alanine + UMP in the cytosol. Phospho-N-acetylmuramoyl-pentapeptide-transferase (meso-2,6-diaminopimelate) (EC 2.7.8.13), encoded by k141_46_104.
- UDP-N-acetyl-D-glucosamine + Undecaprenyl-diphospho-N-acetylmuramoyl-L-alanyl-D-glutamyl-meso-2,6-diaminopimeloyl-D-alanyl-D-alanine → H+ + Undecaprenyl-diphospho-N-acetylmuramoyl-(N-acetylglucosamine)-L-ala-D-glu-meso-2,6-diaminopimeloyl-D-ala-D-ala + UDP in the cytosol. UDP-N-acetylglucosamine-N-acetylmuramyl-(pentapeptide)pyrophosphoryl-undecaprenol N-acetylglucosamine transferase (EC 2.4.1.227), encoded by k141_46_107.
- Decanoyl-CoA (n-C10:0CoA) + H2O → CoA + Decanoate (n-C10:0) + H+ in the cytosol. Fatty-acid-CoA thioesterase (decanoate) (EC 3.1.2.2), encoded by k141_51_126.
- H2O + Octanoyl-CoA (n-C8:0CoA) → CoA + H+ + Octanoate (n-C8:0) in the cytosol. Fatty-acid-CoA thioesterase (octanoate), encoded by k141_51_126.
- Acyl carrier protein + ATP + Octanoate (n-C8:0) → AMP + Octanoyl-ACP (n-C8:0ACP) + Diphosphate in the cytosol. Acyl-[acyl-carrier-protein] synthetase  (n-C8:0) (EC 6.2.1.), encoded by k141_28_89.
- H2O + Octanoyl-ACP (n-C8:0ACP) → Acyl carrier protein + H+ + Octanoate (n-C8:0) in the cytosol. Fatty-acyl-ACP hydrolase (EC 3.1.2.21), no gene assigned.
- Acyl carrier protein + ATP + Tetradecenoate (n-C14:1) → AMP + Diphosphate + Cis-tetradec-7-enoyl-[acyl-carrier protein] (n-C14:1) in the cytosol. Acyl-[acyl-carrier-protein] synthetase  (n-C14:1) (EC 6.2.1.20), encoded by k141_28_89.
- H2O + Cis-tetradec-7-enoyl-[acyl-carrier protein] (n-C14:1) → Acyl carrier protein + H+ + Tetradecenoate (n-C14:1) in the cytosol. Fatty-acyl-ACP hydrolase (EC 3.1.2.14), encoded by k141_51_273.
- Acyl carrier protein + ATP + Hexadecenoate (n-C16:1) → AMP + Cis-hexadec-9-enoyl-[acyl-carrier protein] (n-C16:1) + Diphosphate in the cytosol. Acyl-[acyl-carrier-protein] synthetase  (n-C16:1), encoded by k141_28_89.
- H2O + Cis-hexadec-9-enoyl-[acyl-carrier protein] (n-C16:1) → Acyl carrier protein + H+ + Hexadecenoate (n-C16:1) in the cytosol. Fatty-acyl-ACP hydrolase (EC 3.1.2.14), encoded by k141_51_273.
- Acyl carrier protein + ATP + Dodecanoate (n-C12:0) → AMP + Dodecanoyl-ACP (n-C12:0ACP) + Diphosphate in the cytosol. Acyl-[acyl-carrier-protein] synthetase  (n-C12:0) (EC 6.2.1.), encoded by k141_28_89.
- Dodecanoyl-ACP (n-C12:0ACP) + H2O → Acyl carrier protein + Dodecanoate (n-C12:0) + H+ in the cytosol. Fatty-acyl-ACP hydrolase (EC 3.1.2.21), encoded by k141_51_273.
- ATP [cytosol] + CoA [cytosol] + Dodecanoate (n-C12:0) [periplasm] + H+ [periplasm] → AMP [cytosol] + Dodecanoyl-CoA (n-C12:0CoA) [cytosol] + H+ [cytosol] + Diphosphate [cytosol]. Fatty-acid-CoA ligase (dodecanoate transport via vectoral Co-A coupling), encoded by k141_35_38 or k141_35_90.
- Dodecanoyl-CoA (n-C12:0CoA) + H2O → CoA + Dodecanoate (n-C12:0) + H+ in the cytosol. Fatty-acid-CoA thioesterase (dodecanoate) (EC 3.1.2.2), encoded by k141_51_126.
- ATP [cytosol] + CoA [cytosol] + H+ [periplasm] + Tetradecanoate (n-C14:0) [periplasm] → AMP [cytosol] + H+ [cytosol] + Diphosphate [cytosol] + Tetradecanoyl-CoA (n-C14:0CoA) [cytosol]. Fatty-acid-CoA ligase (tetradecanoate transport via vectoral Co-A coupling), encoded by k141_35_38 or k141_35_90.
- H2O + Tetradecanoyl-CoA (n-C14:0CoA) → CoA + H+ + Tetradecanoate (n-C14:0) in the cytosol. Fatty-acid-CoA thioesterase (tetradecanoate) (EC 3.1.2.2), encoded by k141_51_126.
- ATP [cytosol] + CoA [cytosol] + H+ [periplasm] + Tetradecenoate (n-C14:1) [periplasm] → AMP [cytosol] + H+ [cytosol] + Diphosphate [cytosol] + Tetradecenoyl-CoA (n-C14:1CoA) [cytosol]. Fatty-acid-CoA ligase (tetradecenoate transport via vectoral Co-A coupling), encoded by k141_35_38 or k141_35_90.
- H2O + Tetradecenoyl-CoA (n-C14:1CoA) → CoA + H+ + Tetradecenoate (n-C14:1) in the cytosol. Fatty-acid-CoA thioesterase (tetradecenoate), encoded by k141_51_126.
- ATP [cytosol] + CoA [cytosol] + H+ [periplasm] + Hexadecanoate (n-C16:0) [periplasm] → AMP [cytosol] + H+ [cytosol] + Palmitoyl-CoA (n-C16:0CoA) [cytosol] + Diphosphate [cytosol]. Fatty-acid-CoA ligase (hexadecanoate transport via vectoral Co-A coupling), encoded by k141_35_38 or k141_35_90.
- H2O + Palmitoyl-CoA (n-C16:0CoA) → CoA + H+ + Hexadecanoate (n-C16:0) in the cytosol. Fatty-acid-CoA thioesterase (hexadecanoate) (EC 3.1.2.2, 3.1.2.22), encoded by k141_51_126.
- ATP [cytosol] + CoA [cytosol] + H+ [periplasm] + Hexadecenoate (n-C16:1) [periplasm] → AMP [cytosol] + H+ [cytosol] + Hexadecenoyl-CoA (n-C16:1CoA) [cytosol] + Diphosphate [cytosol]. Fatty-acid-CoA ligase (hexadecenoate transport via vectoral Co-A coupling), encoded by k141_35_38 or k141_35_90.
- H2O + Hexadecenoyl-CoA (n-C16:1CoA) → CoA + H+ + Hexadecenoate (n-C16:1) in the cytosol. Fatty-acid-CoA thioesterase (hexadecenoate), encoded by k141_51_126.
- ATP [cytosol] + CoA [cytosol] + H+ [periplasm] + Octadecanoate (n-C18:0) [periplasm] → AMP [cytosol] + H+ [cytosol] + Diphosphate [cytosol] + Stearoyl-CoA (n-C18:0CoA) [cytosol]. Fatty-acid-CoA ligase (octadecanoate transport via vectoral Co-A coupling), encoded by k141_35_38 or k141_35_90.
- H2O + Stearoyl-CoA (n-C18:0CoA) → CoA + H+ + Octadecanoate (n-C18:0) in the cytosol. Fatty-acid-CoA thioesterase (octadecanoate) (EC 3.1.2.2), encoded by k141_51_126.
- ATP [cytosol] + CoA [cytosol] + H+ [periplasm] + Octadecenoate (n-C18:1) [periplasm] → AMP [cytosol] + H+ [cytosol] + Octadecenoyl-CoA (n-C18:1CoA) [cytosol] + Diphosphate [cytosol]. Fatty-acid-CoA ligase (octadecenoate transport via vectoral Co-A coupling), encoded by k141_35_38 or k141_35_90.
- H2O + Octadecenoyl-CoA (n-C18:1CoA) → CoA + H+ + Octadecenoate (n-C18:1) in the cytosol. Fatty-acid-CoA thioesterase (octadecenoate), encoded by k141_51_126.
- ATP [cytosol] + CoA [cytosol] + H+ [periplasm] + Hexanoate (n-C6:0) [periplasm] → AMP [cytosol] + H+ [cytosol] + Hexanoyl-CoA (n-C6:0CoA) [cytosol] + Diphosphate [cytosol]. Fatty-acid-CoA ligase (hexanoate transport via vectoral Co-A coupling), encoded by k141_35_38 or k141_35_90.
- H2O + Hexanoyl-CoA (n-C6:0CoA) → CoA + H+ + Hexanoate (n-C6:0) in the cytosol. Fatty-acid-CoA thioesterase (hexanoate), encoded by k141_51_126.
- Acetyl-CoA + D-Glucosamine 1-phosphate → N-Acetyl-D-glucosamine 1-phosphate + CoA + H+ in the cytosol. Glucosamine-1-phosphate N-acetyltransferase (EC 2.3.1.157, 2.3.1.4), encoded by k141_14_69.
- N-Acetyl-D-glucosamine 1-phosphate + H+ + UTP → Diphosphate + UDP-N-acetyl-D-glucosamine in the cytosol. UDP-N-acetylglucosamine diphosphorylase (EC 2.7.7.23), encoded by k141_14_69.
- Phosphoenolpyruvate + UDP-N-acetyl-D-glucosamine → Phosphate + UDP-N-acetyl-3-O-(1-carboxyvinyl)-D-glucosamine in the cytosol. UDP-N-acetylglucosamine 1-carboxyvinyltransferase (EC 2.5.1.7), encoded by k141_51_346.
- H+ + NADPH + UDP-N-acetyl-3-O-(1-carboxyvinyl)-D-glucosamine → NADP+ + UDP-N-acetylmuramate in the cytosol. UDP-N-acetylenolpyruvoylglucosamine reductase (EC 1.3.1.98), encoded by k141_51_233.
- L-Alanine + ATP + UDP-N-acetylmuramate → ADP + H+ + Phosphate + UDP-N-acetylmuramoyl-L-alanine in the cytosol. UDP-N-acetylmuramoyl-L-alanine synthetase (EC 6.3.2.8), encoded by k141_0_154 or k141_46_108.
- ATP + D-Glutamate + UDP-N-acetylmuramoyl-L-alanine → ADP + H+ + Phosphate + UDP-N-acetylmuramoyl-L-alanyl-D-glutamate in the cytosol. UDP-N-acetylmuramoyl-L-alanyl-D-glutamate synthetase (EC 6.3.2.9), encoded by k141_46_105 or k141_46_122.
- Meso-2,6-Diaminoheptanedioate + ATP + UDP-N-acetylmuramoyl-L-alanyl-D-glutamate → ADP + H+ + Phosphate + UDP-N-acetylmuramoyl-L-alanyl-D-gamma-glutamyl-meso-2,6-diaminopimelate in the cytosol. UDP-N-acetylmuramoyl-L-alanyl-D-glutamyl-meso-2,6-diaminopimelate synthetase (EC 6.3.2.13), encoded by k141_46_103 or k141_46_105 or k141_46_122.
- D-Glucose 1-phosphate + H+ + UTP → Diphosphate + UDPglucose in the cytosol. UTP-glucose-1-phosphate uridylyltransferase (irreversible) (EC 2.7.7.64, 2.7.7.9), encoded by k141_30_11.
- D-Fructose 6-phosphate + L-Glutamine → D-Glucosamine 6-phosphate + L-Glutamate in the cytosol. Glutamine-fructose-6-phosphate transaminase (EC 2.6.1.16), encoded by k141_51_53.
- D-Glucosamine 1-phosphate ⇌ D-Glucosamine 6-phosphate in the cytosol. Phosphoglucosamine mutase (EC 5.4.2.10), encoded by k141_12_5.
- D-Glutamate ⇌ L-Glutamate in the cytosol. Glutamate racemase (EC 5.1.1.3), encoded by k141_46_5.
- GDP + H+ + D-Mannose 1-phosphate → GDP-D-mannose + Phosphate in the cytosol. Mannose-1-phosphate guanylyltransferase (GDP) (EC 2.7.7.22), encoded by k141_35_98.
- GDP-D-mannose + H2O → GDP + H+ + D-Mannose in the cytosol. GDP-mannose mannosyl hydrolase, no gene assigned.
- H2O + 1D-myo-Inositol 1-phosphate → Myo-Inositol + Phosphate in the cytosol. Myo-inositol 1-phosphatase (EC 3.1.3.25), encoded by k141_49_7.
- H2O + Undecaprenyl diphosphate → H+ + Phosphate + Undecaprenyl phosphate in the cytosol. Undecaprenyl-diphosphatase, encoded by k141_27_8 or k141_30_23.
- H2O + Undecaprenyl diphosphate → H+ + Phosphate + Undecaprenyl phosphate in the extracellular space. Undecaprenyl-diphosphatase (periplasm), encoded by k141_30_23.